One subsystem of EMBL GEMs Roseburia hominis A2 183, a genome-scale metabolic model of Roseburia hominis A2 183: 3 reactions and 4 genes.
The model file names no subsystems; reactions are grouped by the subsystem or pathway that their identifiers have in BiGG, VMH, KEGG or MetaCyc, so a group may be only a fragment of its pathway.

reaction | equation | compartment | EC | gene rule | PMID
Quinon:iron(III) oxidoreductase | 2 Fe3+ [extracellular space] + Ubiquinol [cytosol] -> 2 Fe2+ [extracellular space] + 2 H+ [extracellular space] + Ubiquinone [cytosol] | several | - | - | -
NAD:FAD oxidoreductase | Flavin adenine dinucleotide reduced + 2 Nicotinamide adenine dinucleotide + Ferredoxin (reduced form 4:2) <-> Flavin adenine dinucleotide oxidized + 2 Nicotinamide adenine dinucleotide - reduced + Ferredoxin (oxidized form 4:2) | cytosol | - | (WP_014078724.1 and WP_014080054.1) or (WP_014080054.1 and WP_014080055.1) | -
NADH dehydrogenase | 3 H+ [cytosol] + Nicotinamide adenine dinucleotide - reduced [cytosol] + Ubiquinone [cytosol] -> Nicotinamide adenine dinucleotide [cytosol] + 2 H+ [extracellular space] + Ubiquinol [cytosol] | several | - | WP_081467996.1 | -

Subsystem: Energy Metabolism